One subsystem of AGORA2 Streptococcus pneumoniae 2061376, a genome-scale metabolic model of Streptococcus pneumoniae 2061376, version 2.01: 11 reactions and 1 gene.

- Adenosyl cobyrinate diamide + 4 ATP + 4 L-glutamine + 4 Water -> adenosyl-cobyric acid + 4 ADP + 4 L-glutamate + 4 proton + 4 hydrogenphosphate in the cytosol. adenosylcobyric acid synthase (glutamine-hydrolysing) (EC 6.3.5.10), encoded by 914129.3.1582.peg.
- ATP + Cobinamide + proton <-> Adenosyl cobinamide + triphosphate(5-) in the cytosol. Cobinamide adenyltransferase (EC 2.5.1.17), no gene assigned.
- Adenosyl cobinamide + ATP -> Adenosyl cobinamide phosphate + ADP + proton in the cytosol. Adenosyl cobinamide kinase (EC 2.7.1.156), no gene assigned.
- Adenosyl cobinamide phosphate + GTP + proton -> Adenosine-GDP-cobinamide + Diphosphate in the cytosol. Adenosyl cobinamide phosphate guanyltransferase (EC 2.7.1.156), no gene assigned.
- Adenosine-GDP-cobinamide + N1-(alpha-D-ribosyl)-5,6-dimethylbenzimidazole -> Adenosylcobalamin + GMP + proton in the cytosol. Adenosylcobalamin 5-phosphate synthase (EC 3.1.3.73), no gene assigned.
- 2 S-Adenosyl-L-methionine + Coproporphyrinogen III -> 2 Carbon dioxide + 2 5-Deoxyadenosine + 2 L-methionine + Protoporphyrinogen IX in the cytosol. Oxygen Independent coproporphyrinogen-III oxidase (EC 1.3.99.22), no gene assigned.
- 3 Fumarate + Protoporphyrinogen IX -> Protoporphyrin + 3 Succinate in the cytosol. protoporphyrinogen oxidase (anaerobic) (EC 1.3.3.4), no gene assigned.
- N1-(5-Phospho-alpha-D-ribosyl)-5,6-dimethylbenzimidazole + Water -> hydrogenphosphate + N1-(alpha-D-ribosyl)-5,6-dimethylbenzimidazole in the cytosol. alpha-ribazole 5-phosphate phosphatase (EC 3.1.3.-), no gene assigned.
- 2 S-Adenosyl-L-methionine + Uroporphyrinogen III -> 2 S-Adenosyl-L-homocysteine + dihydrosirohydrochlorin + proton in the cytosol. uroporphyrinogen methyltransferase (EC 2.1.1.107), no gene assigned.
- dihydrosirohydrochlorin + Nicotinamide adenine dinucleotide -> proton + Nicotinamide adenine dinucleotide - reduced + sirohydrochlorin in the cytosol. sirohydrochlorin dehydrogenase (NAD) (EC 1.3.1.76, 2.1.1.107), no gene assigned.
- Fe2+ + sirohydrochlorin -> 3 proton + Siroheme in the cytosol. sirohydrochlorin ferrochelatase (EC 2.1.1.107, 1.3.1.76, 4.99.1.4), no gene assigned.

Subsystem: Vitamin B12 metabolism